One subsystem of KBase model GCF_001308145.2, a genome-scale metabolic model of Weissella cibaria: 3 reactions and 1 gene.
The model file names no subsystems; reactions are grouped by the subsystem or pathway that their identifiers have in BiGG, VMH, KEGG or MetaCyc, so a group may be only a fragment of its pathway.

1. (S)-3-Hydroxybutanoyl-CoA:NAD+ oxidoreductase, EC 1.1.1.211, 1.1.1.35
   NAD + (S)-3-Hydroxybutyryl-CoA <-> NADH + H+ + Acetoacetyl-CoA  (cytosol)
   Genes: AO080_RS11820
   KEGG R01975

2. Acetyl-CoA:acetyl-CoA C-acetyltransferase, EC 2.3.1.9
   2 Acetyl-CoA -> CoA + Acetoacetyl-CoA  (cytosol)
   KEGG R00238

3. Fatty acid oxidation (double bond on even num. carbon), peroxisomal
   8 NADH + NADP + 9 Acetyl-CoA + 8 H2O2 + 8 H+ -> 8 H2O + 8 NAD + NADPH + 8 O2 + 8 CoA + Octadecenoyl-CoA  (cytosol)

Subsystem: Fatty Acid Degradation